methylerythritol phosphate pathway II in Treponema bryantii NK4A124
Subsystem of Treponema_bryantii_NK4A124_[TrebryNK4A124_FD] (thh32/MiMiC2), a genome-scale metabolic model of Treponema bryantii NK4A124. It holds 5 reactions and 5 genes.

1. CTP: 2-C-Methyl-D-erythritol 4-phosphate cytidylyltransferase (rxn03907_c0), EC 2.7.7.60
   CTP + 2-C-methyl-D-erythritol4-phosphate ⇌ PPi + 4--cytidine5-diphospho-2-C-methyl-D-erythritol  (cytosol)
   Genes: scaffold00003_127115_126423

2. 1-Deoxy-D-xylulose-5-phosphate pyruvate-lyase (carboxylating) (rxn03909_c0), EC 2.2.1.7, 4.1.3.37
   H+ + Pyruvate + Glyceraldehyde3-phosphate → CO2 + 1-deoxy-D-xylulose5-phosphate  (cytosol)
   Genes: scaffold00003_209694_207799

3. 1-Deoxy-D-xylulose-5-phosphate isomeroreductase (rxn03958_c0), EC 1.1.1.267
   NADP + 2-C-methyl-D-erythritol4-phosphate ⇌ H+ + NADPH + 1-deoxy-D-xylulose5-phosphate  (cytosol)
   Genes: scaffold00003_113856_114941

4. (E)-4-hydroxy-3-methylbut-2-en-1-yl-diphosphate:protein-disulfide (rxn06991_c0), EC 1.17.7.1, 1.17.4.3
   2-C-methyl-D-erythritol2-4-cyclodiphosphate + Protein dithiol → H2O + 1-Hydroxy-2-methyl-2-butenyl 4-diphosphate + Protein disulfide  (cytosol)
   Genes: scaffold00003_146937_145894

5. (E)-4-hydroxy-3-methylbut-2-enyl-diphosphate synthase (rxn26477_c0), EC 1.17.7.3
   2 H+ + 2-C-methyl-D-erythritol2-4-cyclodiphosphate + 2 Reducedferredoxin → H2O + 1-Hydroxy-2-methyl-2-butenyl 4-diphosphate + 2 Oxidizedferredoxin  (cytosol)
   Genes: scaffold00003_146889_145858

Genes: scaffold00003_127115_126423, scaffold00003_209694_207799, scaffold00003_113856_114941, scaffold00003_146937_145894, scaffold00003_146889_145858